One subsystem of L_lactis_310 (DriesClose/Validation-PaRMMoSaHN), a genome-scale metabolic model of an organism or community that the file does not name: 9 reactions and 4 genes.

1. alpha-D-Glucose 1-phosphate 1,6-phosphomutase, EC 5.4.2.2, 2.7.5.1
   Glucose-1-phosphate <-> D-glucose-6-phosphate  (cytosol)

2. D-Ribose 1,5-phosphomutase, EC 5.4.2.7, 2.7.5.6
   Ribose 1-phosphate <-> ribose-5-phosphate  (cytosol)
   Genes: MAHDIM_05740

3. dTTP:alpha-D-glucose-1-phosphate thymidylyltransferase, EC 2.7.7.24
   Glucose-1-phosphate + TTP <-> PPi + dTDPglucose  (cytosol)
   Genes: MAHDIM_01585

4. dTDPglucose 4,6-hydro-lyase, EC 4.2.1.46
   dTDPglucose -> H2O + dTDP-4-oxo-6-deoxy-D-glucose  (cytosol)
   Genes: MAHDIM_01605

5. dTDP-6-deoxy-L-mannose:NADP+ 4-oxidoreductase, EC 1.1.1.133
   NADP + dTDP-rhamnose <-> H+ + NADPH + dTDP-4-oxo-L-rhamnose  (cytosol)
   Genes: MAHDIM_01620

6. alpha-D-Hexose 1-phosphate 1,6-phosphomutase, EC 5.4.2.2, 2.7.5.1
   alpha-D-Hexose 1-phosphate <-> alpha-D-Hexose 6-phosphate  (cytosol)

7. dTDP-6-deoxy-L-mannose:NADP+ 4-oxidoreductase, EC 1.1.1.133
   NADP + GDP-L-rhamnose <-> H+ + NADPH + GDP-4-oxo-L-rhamnose  (cytosol)
   Genes: MAHDIM_01620

8. alpha-D-glucose 1,6-phosphomutase, EC 5.4.2.2, 2.7.5.1
   Glucose-1-phosphate <-> beta-D-Glucose 6-phosphate  (cytosol)

9. D-Ribose 1,5-phosphomutase, EC 5.4.2.7, 2.7.5.6
   Ribose 1-phosphate <-> alpha-D-Ribose 5-phosphate  (cytosol)
   Genes: MAHDIM_05740

Subsystem: dTDP-L-rhamnose biosynthesis